# C5-Branched dibasic acid metabolism - Agrobacterium pusense IRBG74
KEGG pathway rir00660
Organism: Agrobacterium pusense IRBG74 (Prokaryotes > Bacteria > Alphaproteobacteria > Agrobacterium)
The steps and any description are KEGG's general ones. This genome's genes are matched to them by orthology.
Only part of this genome's gene assignments is listed here.
Class: Metabolism > Carbohydrate metabolism

Isoleucine biosynthesis, pyruvate => 2-oxobutanoate (module M00535, partly present):
1) Pyruvate => (R)-2-Methylmalate. Reaction R07399.
2) (R)-2-Methylmalate <=> 2-Methylmaleate. (R)-2-Methylmalate <=> 2-Methylmaleate + H2O (R03896, EC 4.2.1.35). Catalysed by 3-isopropylmalate/(R)-2-methylmalate dehydratase large subunit: leuC (BN877_I2795); 3-isopropylmalate/(R)-2-methylmalate dehydratase small subunit: leuD (BN877_I2878).
3) 2-Methylmaleate <=> D-erythro-3-Methylmalate. 2-Methylmaleate + H2O <=> D-erythro-3-Methylmalate (R03898, EC 4.2.1.35). Catalysed by 3-isopropylmalate/(R)-2-methylmalate dehydratase large subunit: leuC; 3-isopropylmalate/(R)-2-methylmalate dehydratase small subunit: leuD.
4) D-erythro-3-Methylmalate <=> 2-Oxobutanoate. 2-Oxobutanoate + CO2 + NADH + H+ <=> D-erythro-3-Methylmalate + NAD+ (R00994, EC 1.1.1.85). Catalysed by 3-isopropylmalate dehydrogenase: leuB (BN877_I2879).

Further reactions:
- Pyruvate => Parapyruvate. Parapyruvate <=> 2 Pyruvate (R00008, EC 4.1.3.17). Catalysed by 4-hydroxy-4-methyl-2-oxoglutarate aldolase: BN877_II0411, BN877_II1325.
- Pyruvate => (S)-2-Acetolactate. (S)-2-Acetolactate + CO2 <=> 2 Pyruvate (R00226, EC 2.2.1.6). Catalysed by acetolactate synthase I/II/III large subunit: ilvI (BN877_I2112), BN877_I2200, ilvB (BN877_p0585); acetolactate synthase I/III small subunit: ilvH (BN877_I2111).
- Itaconate <=> Itaconyl-CoA. ATP + Itaconate + CoA <=> ADP + Orthophosphate + Itaconyl-CoA (R02404, EC 6.2.1.5). Catalysed by succinyl-CoA synthetase alpha subunit: sucD (BN877_I2722); succinyl-CoA synthetase beta subunit: sucC (BN877_I2723).
